SRR9220647.asm1 (Gibbons-Lab/2021_microbiome_course_data): One carbon pool by folate
Organism: an organism or community that the file does not name
3 reactions and 2 genes.
The model file names no subsystems; reactions are grouped by the subsystem or pathway that their identifiers have in BiGG, VMH, KEGG or MetaCyc, so a group may be only a fragment of its pathway.

reaction | equation | compartment | EC | gene rule | PMID
DHFR2i: Dihydrofolate reductase (NAD+) | 7,8-Dihydrofolate + H+ + Nicotinamide adenine dinucleotide - reduced -> Nicotinamide adenine dinucleotide + 5,6,7,8-Tetrahydrofolate | cytosol | 1.5.1.3 | k141_166_64 | -
GCCb: Glycine cleavage complex | S Aminomethyldihydrolipoylprotein CH6NS2X + 5,6,7,8-Tetrahydrofolate -> Dihydrolipolprotein H2S2X + 5,10-Methylenetetrahydrofolate + Ammonium | cytosol | 2.1.2.10 | - | -
FGFT_1 | N1-(5-Phospho-D-ribosyl)glycinamide + H2O + 5,10-Methenyltetrahydrofolate -> N2-Formyl-N1-(5-phospho-D-ribosyl)glycinamide + 2 H+ + 5,6,7,8-Tetrahydrofolate | cytosol | - | k141_197_64 | -

Genes: k141_166_64, k141_197_64